# Caprolactam degradation - Lysobacter enzymogenes C3
KEGG pathway lez00930
Organism: Lysobacter enzymogenes C3 (Prokaryotes > Bacteria > other Gammaproteobacteria > Lysobacter)
The steps and any description are KEGG's general ones. This genome's genes are matched to them by orthology.
Class: Metabolism > Xenobiotics biodegradation and metabolism

Reactions
  5-Carboxy-2-pentenoyl-CoA => (3S)-3-Hydroxyadipyl-CoA. 5-Carboxy-2-pentenoyl-CoA + H2O <=> (3S)-3-Hydroxyadipyl-CoA (R06942, EC 4.2.1.17). Catalysed by 3-hydroxyacyl-CoA dehydrogenase / enoyl-CoA hydratase / 3-hydroxybutyryl-CoA epimerase: fadJ (GLE_1702).
  (3S)-3-Hydroxyadipyl-CoA => 3-Oxoadipyl-CoA. (3S)-3-Hydroxyadipyl-CoA + NAD+ <=> 3-Oxoadipyl-CoA + NADH + H+ (R06941, EC 1.1.1.35). Catalysed by 3-hydroxyacyl-CoA dehydrogenase / enoyl-CoA hydratase / 3-hydroxybutyryl-CoA epimerase: fadJ.
